One subsystem of Path2Models BMID000000141651, a genome-scale metabolic model of Wigglesworthia glossinidia endosymbiont of Glossina morsitans morsitans (Yale colony): 42 reactions and 10 genes.
The model assigns no subsystems; reactions are grouped by the KEGG pathway of their KEGG reaction, so a group may be only a fragment of its pathway. Arrows are two-way because the pipeline did not curate directions.

1. R07765, EC 1.3.1.93
   H(+) + NADH(2-) + (2E)-Octadecenoyl-[acp] ⇌ Octadecanoyl-[acyl-carrier protein] + NAD(+)  (intracellular)
   Genes: WIGMOR_0405

2. Hexadecanoyl-[acyl-carrier protein]:malonyl-CoA C-acyltransferase(decarboxylating, oxoacyl- and enoyl-reducing), EC 1.3.1.9, 2.3.1.86
   H(+) + NADH(2-) + trans-Hexadec-2-enoyl-[acp] ⇌ NAD(+) + palmitoyl-[acyl-carrier protein]  (intracellular)
   Genes: WIGMOR_0405

3. R07762, EC 2.3.1.179, 2.3.1.199, 2.3.1.41
   CO(2) + 3-Oxostearoyl-[acp] + holo-[acyl-carrier protein] ⇌ carboxyacetyl-[acyl-carrier protein] + palmitoyl-[acyl-carrier protein]  (intracellular)
   Genes: WIGMOR_0356

4. Hexadecanoyl-[acyl-carrier protein:malonyl-CoA C-acyltransferase(decarboxylating, oxoacyl- and enoyl-reducing and thioester-hydrolysing), EC 1.3.1.10, 2.3.1.85
   H(+) + trans-Hexadec-2-enoyl-[acp] + NADPH ⇌ NADP(+) + palmitoyl-[acyl-carrier protein]  (intracellular)
   Genes: WIGMOR_0405

5. R07763, EC 1.1.1.100
   H(+) + 3-Oxostearoyl-[acp] + NADPH ⇌ 3-Hydroxyoctadecanoyl-[acp] + NADP(+)  (intracellular)
   Genes: WIGMOR_0096

6. R07764, EC 4.2.1.134
   H2O + (2E)-Octadecenoyl-[acp] ⇌ 3-Hydroxyoctadecanoyl-[acp]  (intracellular)
   Genes: WIGMOR_0384

7. (3R)-3-Hydroxypalmitoyl-[acyl-carrier-protein]:NADP+ oxidoreductase, EC 1.1.1.100, 2.3.1.85, 2.3.1.86
   H(+) + 3-oxopalmitoyl-[acyl-carrier protein] + NADPH ⇌ (3R)-3-Hydroxypalmitoyl-[acyl-carrier protein] + NADP(+)  (intracellular)
   Genes: WIGMOR_0096

8. (3R)-3-Hydroxypalmitoyl-[acyl-carrier-protein] hydro-lyase, EC 2.3.1.85, 2.3.1.86, 4.2.1.59, 4.2.1.61
   H2O + trans-Hexadec-2-enoyl-[acp] ⇌ (3R)-3-Hydroxypalmitoyl-[acyl-carrier protein]  (intracellular)
   Genes: WIGMOR_0384 or WIGMOR_0477

9. (3R)-3-Hydroxytetradecanoyl-[acyl-carrier-protein]:NADP+ oxidoreductase, EC 1.1.1.100, 2.3.1.85, 2.3.1.86
   H(+) + 3-Oxotetradecanoyl-[acp] + NADPH ⇌ (3R)-3-Hydroxytetradecanoyl-[acyl-carrier protein] + NADP(+)  (intracellular)
   Genes: WIGMOR_0096

10. (3R)-3-Hydroxypalmitoyl-[acyl-carrier-protein] hydro-lyase, EC 2.3.1.85, 2.3.1.86, 4.2.1.59, 4.2.1.61
   H2O + trans-Tetradec-2-enoyl-[acp] ⇌ (3R)-3-Hydroxytetradecanoyl-[acyl-carrier protein]  (intracellular)
   Genes: WIGMOR_0384 or WIGMOR_0477

11. (3R)-3-Hydroxydodecanoyl-[acyl-carrier-protein]:NADP+ oxidoreductase, EC 1.1.1.100, 2.3.1.85, 2.3.1.86
   H(+) + 3-Oxododecanoyl-[acp] + NADPH ⇌ (R)-3-Hydroxydodecanoyl-[acp] + NADP(+)  (intracellular)
   Genes: WIGMOR_0096

12. (3R)-3-Hydroxybutanoyl-[acyl-carrier-protein] hydro-lyase, EC 2.3.1.85, 2.3.1.86, 4.2.1.58, 4.2.1.59, 4.2.1.60, 4.2.1.61
   H2O + trans-Dodec-2-enoyl-[acp] ⇌ (R)-3-Hydroxydodecanoyl-[acp]  (intracellular)
   Genes: WIGMOR_0384 or WIGMOR_0477

13. (3R)-3-Hydroxydecanoyl-[acyl-carrier-protein]:NADP+ oxidoreductase, EC 1.1.1.100, 2.3.1.85, 2.3.1.86
   H(+) + 3-Oxodecanoyl-[acp] + NADPH ⇌ (3R)-3-Hydroxydecanoyl-[acyl-carrier protein] + NADP(+)  (intracellular)
   Genes: WIGMOR_0096

14. (3R)-3-Hydroxybutanoyl-[acyl-carrier-protein] hydro-lyase, EC 2.3.1.85, 2.3.1.86, 4.2.1.58, 4.2.1.59, 4.2.1.60, 4.2.1.61
   H2O + trans-Dec-2-enoyl-[acp] ⇌ (3R)-3-Hydroxydecanoyl-[acyl-carrier protein]  (intracellular)
   Genes: WIGMOR_0384 or WIGMOR_0477

15. (3R)-3-Hydroxyoctanoyl-[acyl-carrier-protein]:NADP+ oxidoreductase, EC 1.1.1.100, 2.3.1.85, 2.3.1.86
   H(+) + 3-Oxooctanoyl-[acp] + NADPH ⇌ (3R)-3-Hydroxyoctanoyl-[acyl-carrier protein] + NADP(+)  (intracellular)
   Genes: WIGMOR_0096

16. (3R)-3-Hydroxybutanoyl-[acyl-carrier-protein] hydro-lyase, EC 2.3.1.85, 2.3.1.86, 4.2.1.58, 4.2.1.59, 4.2.1.61
   H2O + trans-Oct-2-enoyl-[acp] ⇌ (3R)-3-Hydroxyoctanoyl-[acyl-carrier protein]  (intracellular)
   Genes: WIGMOR_0384 or WIGMOR_0477

17. (3R)-3-Hydroxyhexanoyl-[acyl-carrier-protein]:NADP+ oxidoreductase, EC 1.1.1.100, 2.3.1.85, 2.3.1.86
   H(+) + 3-Oxohexanoyl-[acp] + NADPH ⇌ (R)-3-Hydroxyhexanoyl-[acp] + NADP(+)  (intracellular)
   Genes: WIGMOR_0096

18. (3R)-3-Hydroxybutanoyl-[acyl-carrier-protein] hydro-lyase, EC 2.3.1.85, 2.3.1.86, 4.2.1.58, 4.2.1.59
   H2O + trans-Hex-2-enoyl-[acp] ⇌ (R)-3-Hydroxyhexanoyl-[acp]  (intracellular)
   Genes: WIGMOR_0384 or WIGMOR_0477

19. (3R)-3-Hydroxybutanoyl-[acyl-carrier protein]:NADP+ oxidoreductase, EC 1.1.1.100, 2.3.1.85, 2.3.1.86
   H(+) + acetoacetyl-[acyl-carrier protein] + NADPH ⇌ NADP(+) + (3R)-3-Hydroxybutanoyl-[acyl-carrier protein]  (intracellular)
   Genes: WIGMOR_0096

20. (3R)-3-Hydroxybutanoyl-[acyl-carrier-protein] hydro-lyase, EC 4.2.1.58, 4.2.1.59
   H2O + But-2-enoyl-[acyl-carrier protein] ⇌ (3R)-3-Hydroxybutanoyl-[acyl-carrier protein]  (intracellular)
   Genes: WIGMOR_0384 or WIGMOR_0477

21. Tetradecanoyl-[acyl-carrier protein]:malonyl-CoA C-acyltransferase(decarboxylating, oxoacyl- and enoyl-reducing and thioester-hydrolysing), EC 1.3.1.10, 2.3.1.85
   H(+) + trans-Tetradec-2-enoyl-[acp] + NADPH ⇌ NADP(+) + myristoyl-[acyl-carrier protein]  (intracellular)
   Genes: WIGMOR_0405

22. Tetradecanoyl-[acyl-carrier protein]:malonyl-[acyl-carrier-protein] C-acyltransferase (decarboxylating), EC 2.3.1.179, 2.3.1.180, 2.3.1.41, 2.3.1.85, 2.3.1.86
   CO(2) + 3-oxopalmitoyl-[acyl-carrier protein] + holo-[acyl-carrier protein] ⇌ carboxyacetyl-[acyl-carrier protein] + myristoyl-[acyl-carrier protein]  (intracellular)
   Genes: WIGMOR_0356

23. dodecanoyl-[acyl-carrier-protein]:malonyl-[acyl-carrier-protein] C-acyltransferase (decarboxylating), EC 2.3.1.179, 2.3.1.180, 2.3.1.41, 2.3.1.85, 2.3.1.86
   CO(2) + 3-Oxotetradecanoyl-[acp] + holo-[acyl-carrier protein] ⇌ carboxyacetyl-[acyl-carrier protein] + a dodecanoyl-[acp]  (intracellular)
   Genes: WIGMOR_0356

24. Dodecanoyl-[acyl-carrier protein]:malonyl-CoA C-acyltransferase(decarboxylating, oxoacyl- and enoyl-reducing), EC 1.3.1.9, 2.3.1.86
   H(+) + NADH(2-) + trans-Dodec-2-enoyl-[acp] ⇌ a dodecanoyl-[acp] + NAD(+)  (intracellular)
   Genes: WIGMOR_0405

25. Dodecanoyl-[acyl-carrier protein]: malonyl-CoA C-acyltransferase(decarboxylating, oxoacyl- and enoyl-reducing and thioester-hydrolysing), EC 1.3.1.10, 2.3.1.85
   H(+) + trans-Dodec-2-enoyl-[acp] + NADPH ⇌ NADP(+) + a dodecanoyl-[acp]  (intracellular)
   Genes: WIGMOR_0405

26. Dodecanoyl-[acyl-carrier-protein] hydrolase, EC 3.1.2.14, 3.1.2.21
   H2O + a dodecanoyl-[acp] ⇌ H(+) + laurate + holo-[acyl-carrier protein]  (intracellular)

27. Decanoyl-[acyl-carrier protein]:malonyl-[acyl-carrier-protein] C-acyltransferase (decarboxylating), EC 2.3.1.179, 2.3.1.180, 2.3.1.41, 2.3.1.85, 2.3.1.86
   CO(2) + 3-Oxododecanoyl-[acp] + holo-[acyl-carrier protein] ⇌ decanoyl-[acyl-carrier protein] + carboxyacetyl-[acyl-carrier protein]  (intracellular)
   Genes: WIGMOR_0356

28. Decanoyl-[acyl-carrier protein]:malonyl-CoA C-acyltransferase(decarboxylating, oxoacyl- and enoyl-reducing), EC 1.3.1.9, 2.3.1.86
   H(+) + NADH(2-) + trans-Dec-2-enoyl-[acp] ⇌ decanoyl-[acyl-carrier protein] + NAD(+)  (intracellular)
   Genes: WIGMOR_0405

29. Decanoyl-[acyl-carrier protein]:malonyl-CoA C-acyltransferase(decarboxylating, oxoacyl- and enoyl-reducing and thioester-hydrolysing), EC 1.3.1.10, 2.3.1.85
   H(+) + trans-Dec-2-enoyl-[acp] + NADPH ⇌ decanoyl-[acyl-carrier protein] + NADP(+)  (intracellular)
   Genes: WIGMOR_0405

30. Octanoyl-[acyl-carrier protein]:malonyl-CoA C-acyltransferase(decarboxylating, oxoacyl- and enoyl-reducing and thioester-hydrolysing), EC 1.3.1.10, 2.3.1.85
   H(+) + trans-Oct-2-enoyl-[acp] + NADPH ⇌ NADP(+) + octanoyl-[acyl-carrier protein]  (intracellular)
   Genes: WIGMOR_0405

31. Hexanoyl-[acyl-carrier protein]:oxoacyl- and enoyl-reducing and thioester-hydrolysing), EC 1.3.1.10, 2.3.1.85
   H(+) + trans-Hex-2-enoyl-[acp] + NADPH ⇌ Hexanoyl-[acp] + NADP(+)  (intracellular)
   Genes: WIGMOR_0405

32. hexanoyl-[acyl-carrier protein]:malonyl-[acyl-carrier-protein] C-acyltransferase (decarboxylating), EC 2.3.1.179, 2.3.1.180, 2.3.1.41, 2.3.1.85, 2.3.1.86
   CO(2) + 3-Oxooctanoyl-[acp] + holo-[acyl-carrier protein] ⇌ carboxyacetyl-[acyl-carrier protein] + Hexanoyl-[acp]  (intracellular)
   Genes: WIGMOR_0356

33. Hexanoyl-[acyl-carrier protein]:malonyl-CoA C-acyltransferase(decarboxylating, oxoacyl- and enoyl-reducing), EC 1.3.1.9, 2.3.1.86
   H(+) + NADH(2-) + trans-Hex-2-enoyl-[acp] ⇌ Hexanoyl-[acp] + NAD(+)  (intracellular)
   Genes: WIGMOR_0405

34. Tetradecanoyl-[acyl-carrier protein]:malonyl-CoA C-acyltransferase(decarboxylating, oxoacyl- and enoyl-reducing), EC 1.3.1.9, 2.3.1.86
   H(+) + NADH(2-) + trans-Tetradec-2-enoyl-[acp] ⇌ myristoyl-[acyl-carrier protein] + NAD(+)  (intracellular)
   Genes: WIGMOR_0405

35. Octanoyl-[acyl-carrier protein]:malonyl-CoA C-acyltransferase(decarboxylating, oxoacyl- and enoyl-reducing), EC 1.3.1.9, 2.3.1.86
   H(+) + NADH(2-) + trans-Oct-2-enoyl-[acp] ⇌ NAD(+) + octanoyl-[acyl-carrier protein]  (intracellular)
   Genes: WIGMOR_0405

36. Butyryl-[acyl-carrier protein]:malonyl-CoA C-acyltransferase(decarboxylating, oxoacyl- and enoyl-reducing), EC 1.3.1.9, 2.3.1.86
   H(+) + NADH(2-) + But-2-enoyl-[acyl-carrier protein] ⇌ Butyryl-[acp] + NAD(+)  (intracellular)
   Genes: WIGMOR_0405

37. butyryl-[acyl-carrier protein]:malonyl-[acyl-carrier-protein] C-acyltransferase (decarboxylating), EC 2.3.1.179, 2.3.1.180, 2.3.1.41, 2.3.1.85, 2.3.1.86
   CO(2) + 3-Oxohexanoyl-[acp] + holo-[acyl-carrier protein] ⇌ carboxyacetyl-[acyl-carrier protein] + Butyryl-[acp]  (intracellular)
   Genes: WIGMOR_0356

38. Butyryl-[acyl-carrier protein]:malonyl-CoA C-acyltransferase(decarboxylating, oxoacyl- and enoyl-reducing and thioester-hydrolysing), EC 1.3.1.10
   H(+) + But-2-enoyl-[acyl-carrier protein] + NADPH ⇌ Butyryl-[acp] + NADP(+)  (intracellular)
   Genes: WIGMOR_0405

39. Octanoyl-[acyl-carrier protein]:malonyl-[acyl-carrier-protein] C-acyltransferase (decarboxylating), EC 2.3.1.179, 2.3.1.180, 2.3.1.41, 2.3.1.85, 2.3.1.86
   CO(2) + 3-Oxodecanoyl-[acp] + holo-[acyl-carrier protein] ⇌ carboxyacetyl-[acyl-carrier protein] + octanoyl-[acyl-carrier protein]  (intracellular)
   Genes: WIGMOR_0356

40. Malonyl-CoA:[acyl-carrier-protein] S-malonyltransferase, EC 2.3.1.0, 2.3.1.39, 2.3.1.85, 2.3.1.86
   CoA + carboxyacetyl-[acyl-carrier protein] ⇌ malonyl-CoA(5-) + holo-[acyl-carrier protein]  (intracellular)
   Genes: WIGMOR_0095

41. Acyl-[acyl-carrier-protein]:malonyl-[acyl-carrier-protein] C-acyltransferase (decarboxylating), EC 2.3.1.179, 2.3.1.180, 2.3.1.41, 2.3.1.85, 2.3.1.86
   acetyl-[acyl-carrier protein] + carboxyacetyl-[acyl-carrier protein] ⇌ acetoacetyl-[acyl-carrier protein] + CO(2) + holo-[acyl-carrier protein]  (intracellular)
   Genes: WIGMOR_0356

42. Acetyl-CoA:carbon-dioxide ligase (ADP-forming), EC 6.4.1.2
   H(+) + malonyl-CoA(5-) + ADP + phosphate ⇌ acetyl-CoA(4-) + ATP + bicarbonate  (intracellular)
   Genes: WIGMOR_0138 or WIGMOR_0139 or WIGMOR_0388 or WIGMOR_0463

Subsystem: Fatty acid biosynthesis